A KEGG organism pathway
Organism: Pectobacterium atrosepticum SCRI1043 (Prokaryotes > Bacteria > Enterobacteria > Pectobacterium)
The steps and any description are KEGG's general ones. This genome's genes are matched to them by orthology.

## Genes
ppiA (ECA4071): peptidyl-prolyl cis-trans isomerase A [K03767; EC 5.2.1.8]

Name of this pathway: Viral life cycle - HIV-1 - Pectobacterium atrosepticum SCRI1043
KEGG pathway eca03250
Class: Genetic Information Processing > Information processing in viruses
